A KEGG organism pathway
Organism: Runella sp. SP2 (Prokaryotes > Bacteria > Bacteroidota > Runella)
Derived from the reference map by orthology, which does not show that the pathway is active here.

Reaction sequence 1:
(1) Pyruvate => (S)-2-Acetolactate. (S)-2-Acetolactate + CO2 <=> 2 Pyruvate (R00226, EC 2.2.1.6). Catalysed by acetolactate synthase I/II/III large subunit: ilvB (DTQ70_28590); acetolactate synthase I/III small subunit: ilvN (DTQ70_28585).
(2) (S)-2-Acetolactate <=> 3-Hydroxy-3-methyl-2-oxobutanoic acid (R05071, EC 1.1.1.86). Catalysed by ketol-acid reductoisomerase: ilvC (DTQ70_28570).
(3) 3-Hydroxy-3-methyl-2-oxobutanoic acid => (R)-2,3-Dihydroxy-3-methylbutanoate. (R)-2,3-Dihydroxy-3-methylbutanoate + NADP+ <=> 3-Hydroxy-3-methyl-2-oxobutanoic acid + NADPH + H+ (R04440, EC 1.1.1.86). Catalysed by ketol-acid reductoisomerase: ilvC.
  Alternative to steps 2-3: (S)-2-Acetolactate => (R)-2,3-Dihydroxy-3-methylbutanoate. (R)-2,3-Dihydroxy-3-methylbutanoate + NADP+ <=> (S)-2-Acetolactate + NADPH + H+ (R04439, EC 1.1.1.86). Catalysed by ketol-acid reductoisomerase: ilvC.
(4) (R)-2,3-Dihydroxy-3-methylbutanoate => 3-Methyl-2-oxobutanoic acid. (R)-2,3-Dihydroxy-3-methylbutanoate <=> 3-Methyl-2-oxobutanoic acid + H2O (R04441, EC 4.2.1.9). Catalysed by dihydroxy-acid dehydratase: ilvD (DTQ70_28605).
(5) 3-Methyl-2-oxobutanoic acid <=> L-Valine. L-Valine + 2-Oxoglutarate <=> 3-Methyl-2-oxobutanoic acid + L-Glutamate (R01214, EC 2.6.1.42). Catalysed by branched-chain amino acid aminotransferase: DTQ70_24200, DTQ70_29550.
(6) New starting compound: 2-Oxobutanoate => (S)-2-Aceto-2-hydroxybutanoate. Pyruvate + 2-Oxobutanoate <=> (S)-2-Aceto-2-hydroxybutanoate + CO2 (R08648, EC 2.2.1.6). Catalysed by acetolactate synthase I/II/III large subunit: ilvB; acetolactate synthase I/III small subunit: ilvN.
(7) (S)-2-Aceto-2-hydroxybutanoate <=> (R)-3-Hydroxy-3-methyl-2-oxopentanoate (R05069, EC 1.1.1.86). Catalysed by ketol-acid reductoisomerase: ilvC.
(8) (R)-3-Hydroxy-3-methyl-2-oxopentanoate => (R)-2,3-Dihydroxy-3-methylpentanoate. (R)-2,3-Dihydroxy-3-methylpentanoate + NADP+ <=> (R)-3-Hydroxy-3-methyl-2-oxopentanoate + NADPH + H+ (R05068, EC 1.1.1.86). Catalysed by ketol-acid reductoisomerase: ilvC.
(9) (R)-2,3-Dihydroxy-3-methylpentanoate => (S)-3-Methyl-2-oxopentanoic acid. (R)-2,3-Dihydroxy-3-methylpentanoate <=> (S)-3-Methyl-2-oxopentanoic acid + H2O (R05070, EC 4.2.1.9). Catalysed by dihydroxy-acid dehydratase: ilvD.
(10) (S)-3-Methyl-2-oxopentanoic acid <=> L-Isoleucine. L-Isoleucine + 2-Oxoglutarate <=> (S)-3-Methyl-2-oxopentanoic acid + L-Glutamate (R02199, EC 2.6.1.42). Catalysed by branched-chain amino acid aminotransferase: DTQ70_24200, DTQ70_29550.

Reaction sequence 2 (genes listed for only part of it):
(1) L-Aspartate => 4-Phospho-L-aspartate. ATP + L-Aspartate <=> ADP + 4-Phospho-L-aspartate (R00480, EC 2.7.2.4). Catalysed by aspartate kinase: DTQ70_26805; bifunctional aspartokinase / homoserine dehydrogenase 1: DTQ70_29320.
(2) 4-Phospho-L-aspartate => L-Aspartate 4-semialdehyde. L-Aspartate 4-semialdehyde + Orthophosphate + NADP+ <=> 4-Phospho-L-aspartate + NADPH + H+ (R02291, EC 1.2.1.11). Catalysed by aspartate-semialdehyde dehydrogenase: DTQ70_16875.
(3) L-Aspartate 4-semialdehyde => L-Homoserine. L-Homoserine + NAD+ <=> L-Aspartate 4-semialdehyde + NADH + H+ (R01773, EC 1.1.1.3). Catalysed by bifunctional aspartokinase / homoserine dehydrogenase 1: DTQ70_29320. Alternatively: L-Homoserine + NADP+ <=> L-Aspartate 4-semialdehyde + NADPH + H+ (R01775, EC 1.1.1.3). Catalysed by bifunctional aspartokinase / homoserine dehydrogenase 1: DTQ70_29320.
(4) L-Homoserine => O-Succinyl-L-homoserine. Succinyl-CoA + L-Homoserine <=> CoA + O-Succinyl-L-homoserine (R01777, EC 2.3.1.46). Catalysed by homoserine O-acetyltransferase/O-succinyltransferase: metX (DTQ70_05125).
(5) O-Succinyl-L-homoserine => L-Cystathionine. O-Succinyl-L-homoserine + L-Cysteine <=> L-Cystathionine + Succinate (R03260, EC 2.5.1.48). Catalysed by cystathionine gamma-synthase: DTQ70_09015.
(6) From the product of step 3: L-Homoserine => O-Phospho-L-homoserine. ATP + L-Homoserine <=> ADP + O-Phospho-L-homoserine (R01771, EC 2.7.1.39). Catalysed by homoserine kinase: DTQ70_18610.
(7) O-Phospho-L-homoserine => L-Cystathionine. Reaction R13363. No gene is listed for this step.
(8) L-Cystathionine => L-Homocysteine. L-Cystathionine + H2O <=> L-Homocysteine + Ammonia + Pyruvate (R01286, EC 4.4.1.13). Catalysed by cysteine-S-conjugate beta-lyase: DTQ70_09895.
(9) L-Homocysteine => L-Methionine. 5-Methyltetrahydrofolate + L-Homocysteine <=> Tetrahydrofolate + L-Methionine (R00946, EC 2.1.1.13). Catalysed by 5-methyltetrahydrofolate--homocysteine methyltransferase: DTQ70_11100. Alternatively: 5-Methyltetrahydropteroyltri-L-glutamate + L-Homocysteine <=> Tetrahydropteroyltri-L-glutamate + L-Methionine (R04405, EC 2.1.1.14). Catalysed by 5-methyltetrahydropteroyltriglutamate--homocysteine methyltransferase: DTQ70_08250, DTQ70_15905.

Reaction sequence 3:
(1) L-Aspartate => 4-Phospho-L-aspartate. Reaction R00480 (DTQ70_26805, DTQ70_29320), as in step 1 of reaction sequence 2.
(2) 4-Phospho-L-aspartate => L-Aspartate 4-semialdehyde. Reaction R02291 (DTQ70_16875), as in step 2 of reaction sequence 2.
(3) L-Aspartate 4-semialdehyde => (2S,4S)-4-Hydroxy-2,3,4,5-tetrahydrodipicolinate. L-Aspartate 4-semialdehyde + Pyruvate <=> (2S,4S)-4-Hydroxy-2,3,4,5-tetrahydrodipicolinate + H2O (R10147, EC 4.3.3.7). Catalysed by 4-hydroxy-tetrahydrodipicolinate synthase: DTQ70_27780, DTQ70_29225.
(4) (2S,4S)-4-Hydroxy-2,3,4,5-tetrahydrodipicolinate => 2,3,4,5-Tetrahydrodipicolinate. 2,3,4,5-Tetrahydrodipicolinate + NAD+ + H2O <=> (2S,4S)-4-Hydroxy-2,3,4,5-tetrahydrodipicolinate + NADH + H+ (R04198, EC 1.17.1.8). Catalysed by 4-hydroxy-tetrahydrodipicolinate reductase: dapB (DTQ70_04730). Alternatively: 2,3,4,5-Tetrahydrodipicolinate + NADP+ + H2O <=> (2S,4S)-4-Hydroxy-2,3,4,5-tetrahydrodipicolinate + NADPH + H+ (R04199, EC 1.17.1.8). Catalysed by 4-hydroxy-tetrahydrodipicolinate reductase: dapB.
(5) 2,3,4,5-Tetrahydrodipicolinate => LL-2,6-Diaminoheptanedioate. LL-2,6-Diaminoheptanedioate + 2-Oxoglutarate <=> 2,3,4,5-Tetrahydrodipicolinate + L-Glutamate + H2O (R07613, EC 2.6.1.83). Catalysed by LL-diaminopimelate aminotransferase: DTQ70_08665.
(6) LL-2,6-Diaminoheptanedioate <=> meso-2,6-Diaminoheptanedioate (R02735, EC 5.1.1.7). Catalysed by diaminopimelate epimerase: DTQ70_05145.
(7) meso-2,6-Diaminoheptanedioate => L-Lysine. meso-2,6-Diaminoheptanedioate <=> L-Lysine + CO2 (R00451, EC 4.1.1.20). Catalysed by diaminopimelate decarboxylase: lysA (DTQ70_03420).

Reaction sequence 4:
(1) 5-Phospho-alpha-D-ribose 1-diphosphate => 1-(5-Phospho-D-ribosyl)-ATP. 1-(5-Phospho-D-ribosyl)-ATP + Diphosphate <=> ATP + 5-Phospho-alpha-D-ribose 1-diphosphate (R01071, EC 2.4.2.17). Catalysed by ATP phosphoribosyltransferase: DTQ70_02820.
(2) 1-(5-Phospho-D-ribosyl)-ATP => Phosphoribosyl-AMP. 1-(5-Phospho-D-ribosyl)-ATP + H2O <=> Phosphoribosyl-AMP + Diphosphate (R04035, EC 3.6.1.31). Catalysed by phosphoribosyl-AMP cyclohydrolase / phosphoribosyl-ATP pyrophosphohydrolase: DTQ70_18160.
(3) Phosphoribosyl-AMP => 5-(5-Phospho-D-ribosylaminoformimino)-1-(5-phosphoribosyl)-imidazole-4-carboxamide. Phosphoribosyl-AMP + H2O <=> 5-(5-Phospho-D-ribosylaminoformimino)-1-(5-phosphoribosyl)-imidazole-4-carboxamide (R04037, EC 3.5.4.19). Catalysed by phosphoribosyl-AMP cyclohydrolase / phosphoribosyl-ATP pyrophosphohydrolase: DTQ70_18160.
(4) 5-(5-Phospho-D-ribosylaminoformimino)-1-(5-phosphoribosyl)-imidazole-4-carboxamide <=> N-(5'-Phospho-D-1'-ribulosylformimino)-5-amino-1-(5''-phospho-D-ribosyl)-4-imidazolecarboxamide (R04640, EC 5.3.1.16). Catalysed by phosphoribosylformimino-5-aminoimidazole carboxamide ribotide isomerase: hisA (DTQ70_24485).
(5) N-(5'-Phospho-D-1'-ribulosylformimino)-5-amino-1-(5''-phospho-D-ribosyl)-4-imidazolecarboxamide => D-erythro-1-(Imidazol-4-yl)glycerol 3-phosphate. N-(5'-Phospho-D-1'-ribulosylformimino)-5-amino-1-(5''-phospho-D-ribosyl)-4-imidazolecarboxamide + L-Glutamine <=> D-erythro-1-(Imidazol-4-yl)glycerol 3-phosphate + 1-(5'-Phosphoribosyl)-5-amino-4-imidazolecarboxamide + L-Glutamate (R04558, EC 4.3.2.10). Catalysed by imidazole glycerol-phosphate synthase subunit HisF: DTQ70_26405; imidazole glycerol-phosphate synthase subunit HisH: hisH (DTQ70_25955).
(6) D-erythro-1-(Imidazol-4-yl)glycerol 3-phosphate => 3-(Imidazol-4-yl)-2-oxopropyl phosphate. D-erythro-1-(Imidazol-4-yl)glycerol 3-phosphate <=> 3-(Imidazol-4-yl)-2-oxopropyl phosphate + H2O (R03457, EC 4.2.1.19). Catalysed by imidazoleglycerol-phosphate dehydratase / histidinol-phosphatase: DTQ70_24940.
(7) 3-(Imidazol-4-yl)-2-oxopropyl phosphate => L-Histidinol phosphate. L-Histidinol phosphate + 2-Oxoglutarate <=> 3-(Imidazol-4-yl)-2-oxopropyl phosphate + L-Glutamate (R03243, EC 2.6.1.9). Catalysed by histidinol-phosphate aminotransferase: DTQ70_00995, hisC (DTQ70_02830), DTQ70_09680, DTQ70_09700.
(8) L-Histidinol phosphate => L-Histidinol. L-Histidinol phosphate + H2O <=> L-Histidinol + Orthophosphate (R03013, EC 3.1.3.15). Catalysed by imidazoleglycerol-phosphate dehydratase / histidinol-phosphatase: DTQ70_24940; histidinol-phosphatase (PHP family): DTQ70_26425.
(9) L-Histidinol => L-Histidinal. L-Histidinol + NAD+ <=> L-Histidinal + NADH + H+ (R03012, EC 1.1.1.23). Catalysed by histidinol dehydrogenase: hisD (DTQ70_02825).
(10) L-Histidinal => L-Histidine. L-Histidinal + H2O + NAD+ <=> L-Histidine + NADH + H+ (R01163, EC 1.1.1.23). Catalysed by histidinol dehydrogenase: hisD.

Reaction sequence 5:
(1) Chorismate => Anthranilate. Chorismate + Ammonia <=> Anthranilate + Pyruvate + H2O (R00985, EC 4.1.3.27). Catalysed by anthranilate synthase component I: DTQ70_23845; anthranilate synthase component II: DTQ70_18400. Alternatively: Chorismate + L-Glutamine <=> Anthranilate + Pyruvate + L-Glutamate (R00986, EC 4.1.3.27). Catalysed by anthranilate synthase component I: DTQ70_23845; anthranilate synthase component II: DTQ70_18400.
(2) Anthranilate => N-(5-Phospho-D-ribosyl)anthranilate. N-(5-Phospho-D-ribosyl)anthranilate + Diphosphate <=> Anthranilate + 5-Phospho-alpha-D-ribose 1-diphosphate (R01073, EC 2.4.2.18). Catalysed by anthranilate phosphoribosyltransferase: trpD (DTQ70_18425).
(3) N-(5-Phospho-D-ribosyl)anthranilate <=> 1-(2-Carboxyphenylamino)-1-deoxy-D-ribulose 5-phosphate (R03509, EC 5.3.1.24). Catalysed by phosphoribosylanthranilate isomerase: DTQ70_07400, DTQ70_18440.
(4) 1-(2-Carboxyphenylamino)-1-deoxy-D-ribulose 5-phosphate => Indoleglycerol phosphate. 1-(2-Carboxyphenylamino)-1-deoxy-D-ribulose 5-phosphate <=> Indoleglycerol phosphate + CO2 + H2O (R03508, EC 4.1.1.48). Catalysed by indole-3-glycerol phosphate synthase: DTQ70_18435.
(5) Indoleglycerol phosphate => L-Tryptophan. L-Serine + Indoleglycerol phosphate <=> L-Tryptophan + D-Glyceraldehyde 3-phosphate + H2O (R02722, EC 4.2.1.20). Catalysed by tryptophan synthase alpha chain: DTQ70_06850; tryptophan synthase beta chain: trpB (DTQ70_18445); tryptophan synthase beta chain: DTQ70_01490.

Reaction sequence 6:
(1) Glycerone phosphate <=> D-Glyceraldehyde 3-phosphate. D-Glyceraldehyde 3-phosphate <=> Glycerone phosphate (R01015, EC 5.3.1.1). Catalysed by triosephosphate isomerase (TIM): DTQ70_11035.
(2) D-Glyceraldehyde 3-phosphate <=> 3-Phospho-D-glyceroyl phosphate. D-Glyceraldehyde 3-phosphate + Orthophosphate + NAD+ <=> 3-Phospho-D-glyceroyl phosphate + NADH + H+ (R01061, EC 1.2.1.12). Catalysed by glyceraldehyde 3-phosphate dehydrogenase (phosphorylating): gap (DTQ70_09245).
(3) 3-Phospho-D-glyceroyl phosphate <=> 3-Phospho-D-glycerate. ATP + 3-Phospho-D-glycerate <=> ADP + 3-Phospho-D-glyceroyl phosphate (R01512, EC 2.7.2.3). Catalysed by phosphoglycerate kinase: DTQ70_25330.
(4) 3-Phospho-D-glycerate <=> 2-Phospho-D-glycerate. 2-Phospho-D-glycerate <=> 3-Phospho-D-glycerate (R01518, EC 5.4.2.12). Catalysed by 2,3-bisphosphoglycerate-independent phosphoglycerate mutase: DTQ70_08640.
(5) 2-Phospho-D-glycerate <=> Phosphoenolpyruvate. 2-Phospho-D-glycerate <=> Phosphoenolpyruvate + H2O (R00658, EC 4.2.1.11). Catalysed by enolase 1/2/3: DTQ70_08655.
(6) Phosphoenolpyruvate => Pyruvate. ATP + Pyruvate <=> ADP + Phosphoenolpyruvate (R00200, EC 2.7.1.40). Catalysed by pyruvate kinase: pyk (DTQ70_28615).

Reaction sequence 7:
(1) L-Glutamate => N-Acetyl-L-glutamate. Acetyl-CoA + L-Glutamate <=> CoA + N-Acetyl-L-glutamate (R00259, EC 2.3.1.1). Catalysed by amino-acid N-acetyltransferase: DTQ70_05315.
(2) N-Acetyl-L-glutamate => N-Acetyl-L-glutamate 5-phosphate. ATP + N-Acetyl-L-glutamate <=> ADP + N-Acetyl-L-glutamate 5-phosphate (R02649, EC 2.7.2.8). Catalysed by acetylglutamate kinase: argB (DTQ70_28105).
(3) N-Acetyl-L-glutamate 5-phosphate => N-Acetyl-L-glutamate 5-semialdehyde. N-Acetyl-L-glutamate 5-semialdehyde + Orthophosphate + NADP+ <=> N-Acetyl-L-glutamate 5-phosphate + NADPH + H+ (R03443, EC 1.2.1.38). Catalysed by N-acetyl-gamma-glutamyl-phosphate reductase: DTQ70_05765.
(4) N-Acetyl-L-glutamate 5-semialdehyde => N-Acetylornithine. N-Acetylornithine + 2-Oxoglutarate <=> N-Acetyl-L-glutamate 5-semialdehyde + L-Glutamate (R02283, EC 2.6.1.11). Catalysed by acetylornithine/N-succinyldiaminopimelate aminotransferase: DTQ70_20215.
(5) N-Acetylornithine => L-Ornithine. N-Acetylornithine + H2O <=> Acetate + L-Ornithine (R00669, EC 3.5.1.16). Catalysed by acetylornithine deacetylase: DTQ70_27360.

Reaction sequence 8:
(1) D-Fructose 6-phosphate + D-Glyceraldehyde 3-phosphate <=> D-Erythrose 4-phosphate + D-Xylulose 5-phosphate (R01067, EC 2.2.1.1). Catalysed by transketolase: DTQ70_00715, DTQ70_00745, DTQ70_02195, DTQ70_02200, DTQ70_04925, DTQ70_04930.
(2) D-Erythrose 4-phosphate + D-Fructose 6-phosphate <=> Sedoheptulose 7-phosphate + D-Glyceraldehyde 3-phosphate. Sedoheptulose 7-phosphate + D-Glyceraldehyde 3-phosphate <=> D-Erythrose 4-phosphate + D-Fructose 6-phosphate (R08575, EC 2.2.1.2). Catalysed by transaldolase: fsa (DTQ70_26675), DTQ70_28655.
(3) Sedoheptulose 7-phosphate + D-Glyceraldehyde 3-phosphate <=> D-Ribose 5-phosphate + D-Xylulose 5-phosphate (R01641, EC 2.2.1.1). Catalysed by transketolase: DTQ70_00715, DTQ70_00745, DTQ70_02195, DTQ70_02200, DTQ70_04925, DTQ70_04930.
(4) D-Xylulose 5-phosphate <=> D-Ribulose 5-phosphate. D-Ribulose 5-phosphate <=> D-Xylulose 5-phosphate (R01529, EC 5.1.3.1). Catalysed by ribulose-phosphate 3-epimerase: DTQ70_08885.
(5) D-Ribulose 5-phosphate <=> D-Ribose 5-phosphate. D-Ribose 5-phosphate <=> D-Ribulose 5-phosphate (R01056, EC 5.3.1.6). Catalysed by ribose 5-phosphate isomerase B: rpiB (DTQ70_09855).

Reaction sequence 9:
(1) Pyruvate => (R)-2-Methylmalate. Acetyl-CoA + Pyruvate + H2O <=> (R)-2-Methylmalate + CoA (R07399, EC 2.3.3.21). Catalysed by (R)-citramalate synthase: DTQ70_28530.
(2) (R)-2-Methylmalate => 2-Methylmaleate. (R)-2-Methylmalate <=> 2-Methylmaleate + H2O (R03896, EC 4.2.1.35). Catalysed by 3-isopropylmalate/(R)-2-methylmalate dehydratase large subunit: leuC (DTQ70_28540); 3-isopropylmalate/(R)-2-methylmalate dehydratase small subunit: leuD (DTQ70_28535).
(3) 2-Methylmaleate => D-erythro-3-Methylmalate. 2-Methylmaleate + H2O <=> D-erythro-3-Methylmalate (R03898, EC 4.2.1.35). Catalysed by 3-isopropylmalate/(R)-2-methylmalate dehydratase large subunit: leuC; 3-isopropylmalate/(R)-2-methylmalate dehydratase small subunit: leuD.
(4) D-erythro-3-Methylmalate => 2-Oxobutanoate. 2-Oxobutanoate + CO2 + NADH + H+ <=> D-erythro-3-Methylmalate + NAD+ (R00994, EC 1.1.1.85). Catalysed by 3-isopropylmalate dehydrogenase: leuB (DTQ70_28520).

Reaction sequence 10:
(1) Oxaloacetate + Acetyl-CoA => Citrate. Citrate + CoA <=> Acetyl-CoA + H2O + Oxaloacetate (R00351, EC 2.3.3.1). Catalysed by citrate synthase: DTQ70_04590.
(2) Citrate => Isocitrate. Citrate <=> cis-Aconitate + H2O (R01325, EC 4.2.1.3). Catalysed by aconitate hydratase: DTQ70_11590. Then: Isocitrate <=> cis-Aconitate + H2O (R01900, EC 4.2.1.3). Catalysed by aconitate hydratase: DTQ70_11590. Alternatively: Citrate <=> Isocitrate (R01324, EC 4.2.1.3). Catalysed by aconitate hydratase: DTQ70_11590.
(3) Isocitrate => 2-Oxoglutarate. Isocitrate + NADP+ <=> Oxalosuccinate + NADPH + H+ (R01899, EC 1.1.1.42). Catalysed by isocitrate dehydrogenase: DTQ70_19640, DTQ70_19930. Then: Oxalosuccinate <=> 2-Oxoglutarate + CO2 (R00268, EC 1.1.1.42). Catalysed by isocitrate dehydrogenase: DTQ70_19640, DTQ70_19930. Alternatively: Isocitrate + NADP+ <=> 2-Oxoglutarate + CO2 + NADPH + H+ (R00267, EC 1.1.1.42). Catalysed by isocitrate dehydrogenase: DTQ70_19640, DTQ70_19930.

Reaction sequence 11:
(1) L-Glutamate => L-Glutamyl 5-phosphate. ATP + L-Glutamate <=> ADP + L-Glutamyl 5-phosphate (R00239, EC 2.7.2.11). Catalysed by glutamate 5-kinase: proB (DTQ70_21005).
(2) L-Glutamyl 5-phosphate => L-Glutamate 5-semialdehyde. L-Glutamate 5-semialdehyde + Orthophosphate + NADP+ <=> L-Glutamyl 5-phosphate + NADPH + H+ (R03313, EC 1.2.1.41). Catalysed by glutamate-5-semialdehyde dehydrogenase: DTQ70_19520.
(3) L-Glutamate 5-semialdehyde => (S)-1-Pyrroline-5-carboxylate. L-Glutamate 5-semialdehyde <=> (S)-1-Pyrroline-5-carboxylate + H2O (R03314). Non-enzymatic.
(4) (S)-1-Pyrroline-5-carboxylate => L-Proline. L-Proline + NADP+ <=> (S)-1-Pyrroline-5-carboxylate + NADPH + H+ (R01251, EC 1.5.1.2). Catalysed by pyrroline-5-carboxylate reductase: DTQ70_19585.

Reaction sequence 12 (genes listed for only part of it):
(1) L-Aspartate => 4-Phospho-L-aspartate. Reaction R00480 (DTQ70_26805, DTQ70_29320), as in step 1 of reaction sequence 2.
(2) 4-Phospho-L-aspartate => L-Aspartate 4-semialdehyde. Reaction R02291 (DTQ70_16875), as in step 2 of reaction sequence 2.
(3) L-Aspartate 4-semialdehyde => (2S,4S)-4-Hydroxy-2,3,4,5-tetrahydrodipicolinate. Reaction R10147 (DTQ70_27780, DTQ70_29225), as in step 3 of reaction sequence 3.
(4) (2S,4S)-4-Hydroxy-2,3,4,5-tetrahydrodipicolinate => 2,3,4,5-Tetrahydrodipicolinate. Reaction R04198 (dapB), as in step 4 of reaction sequence 3. Alternatively: Reaction R04199 (dapB), as in step 4 of reaction sequence 3.
(5) 2,3,4,5-Tetrahydrodipicolinate => N-Succinyl-2-L-amino-6-oxoheptanedioate. Succinyl-CoA + 2,3,4,5-Tetrahydrodipicolinate + H2O <=> CoA + N-Succinyl-2-L-amino-6-oxoheptanedioate (R04365, EC 2.3.1.117). Catalysed by 2,3,4,5-tetrahydropyridine-2,6-dicarboxylate N-succinyltransferase: DTQ70_09250.
(6) N-Succinyl-2-L-amino-6-oxoheptanedioate => N-Succinyl-LL-2,6-diaminoheptanedioate. N-Succinyl-LL-2,6-diaminoheptanedioate + 2-Oxoglutarate <=> N-Succinyl-2-L-amino-6-oxoheptanedioate + L-Glutamate (R04475, EC 2.6.1.17). Catalysed by acetylornithine/N-succinyldiaminopimelate aminotransferase: DTQ70_20215.
(7) N-Succinyl-LL-2,6-diaminoheptanedioate => LL-2,6-Diaminoheptanedioate. Reaction R02734. No gene is listed for this step.
(8) LL-2,6-Diaminoheptanedioate => meso-2,6-Diaminoheptanedioate. Reaction R02735 (DTQ70_05145), as in step 6 of reaction sequence 3.
(9) meso-2,6-Diaminoheptanedioate => L-Lysine. Reaction R00451 (lysA), as in step 7 of reaction sequence 3.

Reaction sequence 13 (genes listed for only part of it):
(1) L-Glutamate => N-Acetyl-L-glutamate. Reaction R00259 (DTQ70_05315), as in step 1 of reaction sequence 7.
(2) N-Acetyl-L-glutamate => N-Acetyl-L-glutamate 5-phosphate. Reaction R02649 (argB), as in step 2 of reaction sequence 7.
(3) N-Acetyl-L-glutamate 5-phosphate => N-Acetyl-L-glutamate 5-semialdehyde. Reaction R03443 (DTQ70_05765), as in step 3 of reaction sequence 7.
(4) N-Acetyl-L-glutamate 5-semialdehyde => N-Acetylornithine. Reaction R02283 (DTQ70_20215), as in step 4 of reaction sequence 7.
(5) N-Acetylornithine + Carbamoyl phosphate => N-Acetyl-L-citrulline. Reaction R07245. No gene is listed for this step.
(6) N-Acetyl-L-citrulline => L-Citrulline. N-Acetyl-L-citrulline + H2O <=> Acetate + L-Citrulline (R09107, EC 3.5.1.16). Catalysed by acetylornithine deacetylase: DTQ70_27360.
(7) L-Citrulline + L-Aspartate => N-(L-Arginino)succinate. ATP + L-Citrulline + L-Aspartate <=> AMP + Diphosphate + N-(L-Arginino)succinate (R01954, EC 6.3.4.5). Catalysed by argininosuccinate synthase: argG (DTQ70_17675).
(8) N-(L-Arginino)succinate => L-Arginine + Fumarate. N-(L-Arginino)succinate <=> Fumarate + L-Arginine (R01086, EC 4.3.2.1). Catalysed by argininosuccinate lyase: argH (DTQ70_21175).

Reaction sequence 14 (genes listed for only part of it):
(1) Phosphoenolpyruvate + D-Erythrose 4-phosphate => 2-Dehydro-3-deoxy-D-arabino-heptonate 7-phosphate. Reaction R01826. No gene is listed for this step.
(2) 2-Dehydro-3-deoxy-D-arabino-heptonate 7-phosphate => 3-Dehydroquinate. 2-Dehydro-3-deoxy-D-arabino-heptonate 7-phosphate <=> 3-Dehydroquinate + Orthophosphate (R03083, EC 4.2.3.4). Catalysed by 3-dehydroquinate synthase: aroB (DTQ70_08625), DTQ70_20190.
(3) 3-Dehydroquinate => 3-Dehydroshikimate. 3-Dehydroquinate <=> 3-Dehydroshikimate + H2O (R03084, EC 4.2.1.10). Catalysed by 3-dehydroquinate dehydratase II: aroQ (DTQ70_13165).
(4) 3-Dehydroshikimate => Shikimate. Reaction R02413. No gene is listed for this step.
(5) Shikimate => Shikimate 3-phosphate. ATP + Shikimate <=> ADP + Shikimate 3-phosphate (R02412, EC 2.7.1.71). Catalysed by shikimate kinase: DTQ70_13635.
(6) Shikimate 3-phosphate => 5-O-(1-Carboxyvinyl)-3-phosphoshikimate. Phosphoenolpyruvate + Shikimate 3-phosphate <=> Orthophosphate + 5-O-(1-Carboxyvinyl)-3-phosphoshikimate (R03460, EC 2.5.1.19). Catalysed by 3-phosphoshikimate 1-carboxyvinyltransferase: DTQ70_27710.
(7) 5-O-(1-Carboxyvinyl)-3-phosphoshikimate => Chorismate. 5-O-(1-Carboxyvinyl)-3-phosphoshikimate <=> Chorismate + Orthophosphate (R01714, EC 4.2.3.5). Catalysed by chorismate synthase: DTQ70_26355.

Reaction sequence 15:
(1) Chorismate <=> Prephenate (R01715, EC 5.4.99.5). Catalysed by chorismate mutase: DTQ70_21190; chorismate mutase / prephenate dehydratase: DTQ70_16070.
(2) Prephenate => Phenylpyruvate. Prephenate <=> Phenylpyruvate + H2O + CO2 (R01373, EC 4.2.1.51). Catalysed by chorismate mutase / prephenate dehydratase: DTQ70_16070.
(3) Phenylpyruvate => L-Phenylalanine. L-Phenylalanine + 2-Oxoglutarate <=> Phenylpyruvate + L-Glutamate (R00694, EC 2.6.1.1, 2.6.1.9). Catalysed by aspartate aminotransferase: DTQ70_05525; histidinol-phosphate aminotransferase: DTQ70_00995, hisC, DTQ70_09680, DTQ70_09700.

Reaction sequence 16:
(1) Chorismate => Prephenate. Reaction R01715 (DTQ70_21190, DTQ70_16070), as in step 1 of reaction sequence 15.
(2) Prephenate => 3-(4-Hydroxyphenyl)pyruvate. Prephenate + NAD+ <=> 3-(4-Hydroxyphenyl)pyruvate + CO2 + NADH + H+ (R01728, EC 1.3.1.12). Catalysed by prephenate dehydrogenase: DTQ70_11795.
(3) 3-(4-Hydroxyphenyl)pyruvate => L-Tyrosine. L-Tyrosine + 2-Oxoglutarate <=> 3-(4-Hydroxyphenyl)pyruvate + L-Glutamate (R00734, EC 2.6.1.1, 2.6.1.9). Catalysed by aspartate aminotransferase: DTQ70_05525; histidinol-phosphate aminotransferase: DTQ70_00995, hisC, DTQ70_09680, DTQ70_09700.

Reaction sequence 17 (genes listed for only part of it):
(1) 3-Phospho-D-glycerate <=> 3-Phosphonooxypyruvate. 3-Phospho-D-glycerate + NAD+ <=> 3-Phosphonooxypyruvate + NADH + H+ (R01513, EC 1.1.1.95). Catalysed by D-3-phosphoglycerate dehydrogenase / 2-oxoglutarate reductase: DTQ70_04695, DTQ70_07740.
(2) 3-Phosphonooxypyruvate <=> O-Phospho-L-serine. O-Phospho-L-serine + 2-Oxoglutarate <=> 3-Phosphonooxypyruvate + L-Glutamate (R04173, EC 2.6.1.52). Catalysed by phosphoserine aminotransferase: DTQ70_13160, DTQ70_24305.
(3) O-Phospho-L-serine => L-Serine. Reaction R00582. No gene is listed for this step.

Reaction sequence 18 (genes listed for only part of it):
(1) D-Ribulose 5-phosphate + Formaldehyde <=> D-arabino-Hex-3-ulose 6-phosphate. Reaction R05338. No gene is listed for this step.
(2) D-arabino-Hex-3-ulose 6-phosphate <=> D-Fructose 6-phosphate. Reaction R05339. No gene is listed for this step.
(3) D-Fructose 6-phosphate <=> D-Fructose 1,6-bisphosphate. ATP + D-Fructose 6-phosphate <=> ADP + D-Fructose 1,6-bisphosphate (R00756, EC 2.7.1.11). Catalysed by 6-phosphofructokinase 1: pfkA (DTQ70_11235); 6-phosphofructokinase 2: DTQ70_15155.
(4) D-Fructose 1,6-bisphosphate <=> D-Glyceraldehyde 3-phosphate. D-Fructose 1,6-bisphosphate <=> Glycerone phosphate + D-Glyceraldehyde 3-phosphate (R01068, EC 4.1.2.13). Catalysed by fructose-bisphosphate aldolase, class II: DTQ70_14950.

Further reactions:
  L-Threonine => 2-Oxobutanoate. L-Threonine <=> 2-Oxobutanoate + Ammonia (R00996, EC 4.3.1.19). Catalysed by threonine dehydratase: ilvA (DTQ70_28565).
  L-Methionine => S-Adenosyl-L-methionine. Orthophosphate + Diphosphate + S-Adenosyl-L-methionine <=> ATP + L-Methionine + H2O (R00177, EC 2.5.1.6). Catalysed by S-adenosylmethionine synthetase: DTQ70_02615.
  S-Adenosyl-L-homocysteine => S-Ribosyl-L-homocysteine. S-Adenosyl-L-homocysteine + H2O <=> S-Ribosyl-L-homocysteine + Adenine (R00194, EC 3.2.2.9). Catalysed by adenosylhomocysteine nucleosidase: DTQ70_23375.
  O-Phospho-L-homoserine => L-Threonine. O-Phospho-L-homoserine + H2O <=> L-Threonine + Orthophosphate (R01466, EC 4.2.3.1). Catalysed by threonine synthase: DTQ70_02935, DTQ70_28810.
  L-Arogenate => L-Phenylalanine. L-Arogenate <=> L-Phenylalanine + H2O + CO2 (R00691, EC 4.2.1.51). Catalysed by chorismate mutase / prephenate dehydratase: DTQ70_16070.
  L-Serine => O-Acetyl-L-serine. L-Serine + Acetyl-CoA <=> O-Acetyl-L-serine + CoA (R00586, EC 2.3.1.30). Catalysed by serine O-acetyltransferase: DTQ70_06925, DTQ70_12405.
  D-Ribose 5-phosphate => 5-Phospho-alpha-D-ribose 1-diphosphate. ATP + D-Ribose 5-phosphate <=> AMP + 5-Phospho-alpha-D-ribose 1-diphosphate (R01049, EC 2.7.6.1). Catalysed by ribose-phosphate pyrophosphokinase: DTQ70_00330, DTQ70_21820.
  3-Methyl-2-oxobutanoic acid => alpha-Isopropylmalate. alpha-Isopropylmalate + CoA <=> Acetyl-CoA + 3-Methyl-2-oxobutanoic acid + H2O (R01213, EC 2.3.3.13). Catalysed by 2-isopropylmalate synthase: DTQ70_29685.
  alpha-Isopropylmalate => (2R,3S)-3-Isopropylmalate. (2R,3S)-3-Isopropylmalate <=> alpha-Isopropylmalate (R10170, EC 4.2.1.33). Catalysed by 3-isopropylmalate/(R)-2-methylmalate dehydratase large subunit: leuC; 3-isopropylmalate/(R)-2-methylmalate dehydratase small subunit: leuD.
  (2R,3S)-3-Isopropylmalate => 4-Methyl-2-oxopentanoate. (2R,3S)-3-Isopropylmalate + NAD+ <=> 4-Methyl-2-oxopentanoate + CO2 + NADH + H+ (R10052, EC 1.1.1.85). Catalysed by 3-isopropylmalate dehydrogenase: leuB.
  L-Aspartate <=> Oxaloacetate. L-Aspartate + 2-Oxoglutarate <=> Oxaloacetate + L-Glutamate (R00355, EC 2.6.1.1). Catalysed by aspartate aminotransferase: DTQ70_05525.
  L-Glutamate => L-Glutamine. ATP + L-Glutamate + Ammonia <=> ADP + Orthophosphate + L-Glutamine (R00253, EC 6.3.1.2). Catalysed by glutamine synthetase: DTQ70_00840, DTQ70_17175, DTQ70_24445.
  L-Glutamine => L-Glutamate. 2 L-Glutamate + NADP+ <=> L-Glutamine + 2-Oxoglutarate + NADPH + H+ (R00114, EC 1.4.1.13). Catalysed by glutamate synthase (NADPH) large chain: DTQ70_08600; glutamate synthase (NADPH) small chain: DTQ70_08605.
  L-Threonine <=> Glycine. L-Threonine <=> Glycine + Acetaldehyde (R00751, EC 4.1.2.48). Catalysed by threonine aldolase: DTQ70_27675.
  Glycine <=> L-Serine. 5,10-Methylenetetrahydrofolate + Glycine + H2O <=> Tetrahydrofolate + L-Serine (R00945, EC 2.1.2.1). Catalysed by glycine hydroxymethyltransferase: DTQ70_25780.
  L-Serine => Pyruvate. L-Serine <=> Pyruvate + Ammonia (R00220, EC 4.3.1.17, 4.3.1.19). Catalysed by L-serine dehydratase: DTQ70_15375; threonine dehydratase: ilvA.
  2-Oxoglutarate <=> L-Glutamate. L-Alanine + 2-Oxoglutarate <=> Pyruvate + L-Glutamate (R00258, EC 2.6.1.2). Catalysed by alanine-synthesizing transaminase: DTQ70_09875.
  (S)-1-Pyrroline-5-carboxylate => L-Proline. L-Proline + NAD+ <=> (S)-1-Pyrroline-5-carboxylate + NADH + H+ (R01248, EC 1.5.1.2). Catalysed by pyrroline-5-carboxylate reductase: DTQ70_19585.
  L-Phenylalanine => L-Tyrosine. Tetrahydrobiopterin + L-Phenylalanine + Oxygen <=> Dihydrobiopterin + L-Tyrosine + H2O (R01795, EC 1.14.16.1). Catalysed by phenylalanine-4-hydroxylase: phhA (DTQ70_05500).
  O-Acetyl-L-serine => S-Sulfo-L-cysteine. O-Acetyl-L-serine + Thiosulfate <=> S-Sulfo-L-cysteine + Acetate (R03132, EC 2.5.1.144). Catalysed by S-sulfo-L-cysteine synthase (O-acetyl-L-serine-dependent): DTQ70_18290.
  L-Histidinol => L-Histidine. L-Histidinol + 2 NAD+ + H2O <=> L-Histidine + 2 NADH + 2 H+ (R01158, EC 1.1.1.23). Catalysed by histidinol dehydrogenase: hisD.
  L-Leucine <=> 4-Methyl-2-oxopentanoate. L-Leucine + 2-Oxoglutarate <=> 4-Methyl-2-oxopentanoate + L-Glutamate (R01090, EC 2.6.1.42). Catalysed by branched-chain amino acid aminotransferase: DTQ70_24200, DTQ70_29550.

Name of this pathway: Biosynthesis of amino acids - Runella sp. SP2
KEGG pathway rup01230
Class: Pathway map

This map presents a modular architecture of the biosynthesis pathways of twenty amino acids, which may be viewed as consisting of the core part and its extensions. The core part is the KEGG module for conversion of three-carbon compounds from glyceraldehyde-3P to pyruvate, together with the pathways around serine and glycine. This KEGG module is the most conserved one in the KEGG MODULE database and is found in almost all the completely sequenced genomes. The extensions are the pathways containing the reaction modules RM001, RM033, RM032, and RM002 for biosynthesis of branched-chain amino acids (left) and basic amino acids (bottom), and the pathways for biosynthesis of histidine and aromatic amino acids (top right). It is interesting to note that the so-called essential amino acids that cannot be synthesized in human and other organisms generally appear in these extensions. Furthermore, the bottom extension of basic amino acids appears to be most divergent containing multiple pathways for lysine biosynthesis and multiple gene sets for arginine biosynthesis.

Modules complete in this genome:
  Lysine biosynthesis, DAP aminotransferase pathway, aspartate => lysine (M00527)
  Valine/isoleucine biosynthesis, pyruvate => valine / 2-oxobutanoate => isoleucine (M00019)
  Tryptophan biosynthesis, chorismate => tryptophan (M00023)
  Histidine biosynthesis, PRPP => histidine (M00026)
  Ornithine biosynthesis, glutamate => ornithine (M00028)
  Citrate cycle, first carbon oxidation, oxaloacetate => 2-oxoglutarate (M00010)
  Glycolysis, core module involving three-carbon compounds (M00002)
  PRPP biosynthesis, ribose-5P => PRPP (M00005)
  Pentose phosphate pathway, non-oxidative phase, fructose-6P => ribose-5P (M00007)
  Proline biosynthesis, glutamate => proline (M00015)
  Methionine biosynthesis, aspartate => homoserine => methionine (M00017)
  Threonine biosynthesis, aspartate => homoserine => threonine (M00018)
  Isoleucine biosynthesis, pyruvate => 2-oxobutanoate (M00535)
  Isoleucine biosynthesis, threonine => 2-oxobutanoate => isoleucine (M00570)
  Leucine biosynthesis, 2-oxoisovalerate => 2-oxoisocaproate (M00432)
